# Terpenoid backbone biosynthesis - Mycolicibacterium sp. ELW1
KEGG pathway myce00900
Organism: Mycolicibacterium sp. ELW1
Projected from a reference pathway through KEGG orthologs, so not all of it need apply to this organism.
Only part of this genome's gene assignments is listed here.
Class: Metabolism > Metabolism of terpenoids and polyketides

Terpenoids, also known as isoprenoids, are a large class of natural products consisting of isoprene (C5) units. There are two biosynthetic pathways, the mevalonate pathway and the non-mevalonate pathway or the MEP/DOXP pathway, for the terpenoid building blocks: isopentenyl diphosphate (IPP) and dimethylallyl diphosphate (DMAPP). The action of prenyltransferases then generates higher-order building blocks: geranyl diphosphate (GPP), farsenyl diphosphate (FPP), and geranylgeranyl diphosphate (GGPP), which are the precursors of monoterpenoids (C10), sesquiterpenoids (C15), and diterpenoids (C20), respectively. Condensation of these building blocks gives rise to the precursors of sterols (C30) and carotenoids (C40). The MEP/DOXP pathway is absent in higher animals and fungi, but in green plants the MEP/DOXP and mevalonate pathways co-exist in separate cellular compartments. The MEP/DOXP pathway, operating in the plastids, is responsible for the formation of essential oil monoterpenes and linalyl acetate, some sesquiterpenes, diterpenes, and carotenoids and phytol. The mevalonate pathway, operating in the cytosol, gives rise to triterpenes, sterols, and most sesquiterpenes.

Reactions:
  1-Deoxy-D-xylulose 5-phosphate => 2-C-Methyl-D-erythritol 4-phosphate. 2-C-Methyl-D-erythritol 4-phosphate + NADP+ <=> 1-Deoxy-D-xylulose 5-phosphate + NADPH + H+ (R05688, EC 1.1.1.267). Catalysed by 1-deoxy-D-xylulose-5-phosphate reductoisomerase: dxr (ACRDU6_22390).
  2-C-Methyl-D-erythritol 2,4-cyclodiphosphate => 1-Hydroxy-2-methyl-2-butenyl 4-diphosphate. 2-C-Methyl-D-erythritol 2,4-cyclodiphosphate + 2 Reduced ferredoxin <=> 1-Hydroxy-2-methyl-2-butenyl 4-diphosphate + H2O + 2 Oxidized ferredoxin (R08689, EC 1.17.7.1). Catalysed by (E)-4-hydroxy-3-methylbut-2-enyl-diphosphate synthase: ispG (ACRDU6_22380).
  2-C-Methyl-D-erythritol 2,4-cyclodiphosphate => 1-Hydroxy-2-methyl-2-butenyl 4-diphosphate. 1-Hydroxy-2-methyl-2-butenyl 4-diphosphate + H2O + Oxidized flavodoxin <=> 2-C-Methyl-D-erythritol 2,4-cyclodiphosphate + Reduced flavodoxin (R10859, EC 1.17.7.3). Catalysed by (E)-4-hydroxy-3-methylbut-2-enyl-diphosphate synthase: ispG.
